Pathway: Lysine biosynthesis - Helicobacter pylori PeCan4
KEGG pathway hpc00300
Organism: Helicobacter pylori PeCan4 (Prokaryotes > Bacteria > Campylobacterota > Helicobacter)
Derived from the reference map by orthology, which does not show that the pathway is active here.
Class: Metabolism > Amino acid metabolism

## Lysine biosynthesis, succinyl-DAP pathway, aspartate => lysine (module M00016, partly present)
1) L-Aspartate => 4-Phospho-L-aspartate. ATP + L-Aspartate <=> ADP + 4-Phospho-L-aspartate (R00480, EC 2.7.2.4). Catalysed by aspartate kinase: HPPC_06005.
2) 4-Phospho-L-aspartate => L-Aspartate 4-semialdehyde. L-Aspartate 4-semialdehyde + Orthophosphate + NADP+ <=> 4-Phospho-L-aspartate + NADPH + H+ (R02291, EC 1.2.1.11). Catalysed by aspartate-semialdehyde dehydrogenase: HPPC_05810.
3) L-Aspartate 4-semialdehyde => (2S,4S)-4-Hydroxy-2,3,4,5-tetrahydrodipicolinate. L-Aspartate 4-semialdehyde + Pyruvate <=> (2S,4S)-4-Hydroxy-2,3,4,5-tetrahydrodipicolinate + H2O (R10147, EC 4.3.3.7). Catalysed by 4-hydroxy-tetrahydrodipicolinate synthase: HPPC_02190.
4) (2S,4S)-4-Hydroxy-2,3,4,5-tetrahydrodipicolinate => 2,3,4,5-Tetrahydrodipicolinate. 2,3,4,5-Tetrahydrodipicolinate + NAD+ + H2O <=> (2S,4S)-4-Hydroxy-2,3,4,5-tetrahydrodipicolinate + NADH + H+ (R04198, EC 1.17.1.8). Catalysed by 4-hydroxy-tetrahydrodipicolinate reductase: HPPC_02500. Alternatively: 2,3,4,5-Tetrahydrodipicolinate + NADP+ + H2O <=> (2S,4S)-4-Hydroxy-2,3,4,5-tetrahydrodipicolinate + NADPH + H+ (R04199, EC 1.17.1.8). Catalysed by 4-hydroxy-tetrahydrodipicolinate reductase: HPPC_02500.
5) 2,3,4,5-Tetrahydrodipicolinate => N-Succinyl-2-L-amino-6-oxoheptanedioate. Succinyl-CoA + 2,3,4,5-Tetrahydrodipicolinate + H2O <=> CoA + N-Succinyl-2-L-amino-6-oxoheptanedioate (R04365, EC 2.3.1.117). Catalysed by 2,3,4,5-tetrahydropyridine-2,6-dicarboxylate N-succinyltransferase: HPPC_03160.
6) N-Succinyl-2-L-amino-6-oxoheptanedioate <=> N-Succinyl-LL-2,6-diaminoheptanedioate. Reaction R04475. No gene is listed for this step.
7) N-Succinyl-LL-2,6-diaminoheptanedioate => LL-2,6-Diaminoheptanedioate. N-Succinyl-LL-2,6-diaminoheptanedioate + H2O <=> Succinate + LL-2,6-Diaminoheptanedioate (R02734, EC 3.5.1.18). Catalysed by succinyl-diaminopimelate desuccinylase: HPPC_01060.
8) LL-2,6-Diaminoheptanedioate <=> meso-2,6-Diaminoheptanedioate (R02735, EC 5.1.1.7). Catalysed by diaminopimelate epimerase: dapF (HPPC_02805).
9) meso-2,6-Diaminoheptanedioate => L-Lysine. meso-2,6-Diaminoheptanedioate <=> L-Lysine + CO2 (R00451, EC 4.1.1.20). Catalysed by diaminopimelate decarboxylase: HPPC_01470.

## Further reactions
meso-2,6-Diaminoheptanedioate => UDP-N-acetylmuramoyl-L-alanyl-gamma-D-glutamyl-meso-2,6-diaminopimelate. ATP + UDP-N-acetylmuramoyl-L-alanyl-D-glutamate + meso-2,6-Diaminoheptanedioate <=> ADP + Orthophosphate + UDP-N-acetylmuramoyl-L-alanyl-gamma-D-glutamyl-meso-2,6-diaminopimelate (R02788, EC 6.3.2.13). Catalysed by UDP-N-acetylmuramoyl-L-alanyl-D-glutamate--2,6-diaminopimelate ligase: murE (HPPC_07330).
UDP-N-acetylmuramoyl-L-alanyl-gamma-D-glutamyl-meso-2,6-diaminopimelate => UDP-N-acetylmuramoyl-L-alanyl-D-glutamyl-6-carboxy-L-lysyl-D-alanyl-D-alanine. ATP + UDP-N-acetylmuramoyl-L-alanyl-gamma-D-glutamyl-meso-2,6-diaminopimelate + D-Alanyl-D-alanine <=> ADP + Orthophosphate + UDP-N-acetylmuramoyl-L-alanyl-D-glutamyl-6-carboxy-L-lysyl-D-alanyl-D-alanine (R04617, EC 6.3.2.10). Catalysed by UDP-N-acetylmuramoyl-tripeptide--D-alanyl-D-alanine ligase: HPPC_03750.
L-Homoserine <=> L-Aspartate 4-semialdehyde. L-Homoserine + NAD+ <=> L-Aspartate 4-semialdehyde + NADH + H+ (R01773, EC 1.1.1.3). Catalysed by homoserine dehydrogenase: HPPC_04160.
L-Homoserine <=> L-Aspartate 4-semialdehyde. L-Homoserine + NADP+ <=> L-Aspartate 4-semialdehyde + NADPH + H+ (R01775, EC 1.1.1.3). Catalysed by homoserine dehydrogenase: HPPC_04160.

## Compounds on the reference map, across all species
Acetyl-CoA; 2-Oxoglutarate; L-Lysine; L-Aspartate; L-Homoserine; 2-Oxoadipate; L-Aspartate 4-semialdehyde; N6-(L-1,3-Dicarboxypropyl)-L-lysine; LL-2,6-Diaminoheptanedioate; meso-2,6-Diaminoheptanedioate; L-2-Aminoadipate; (R)-2-Hydroxybutane-1,2,4-tricarboxylate; 4-Phospho-L-aspartate; L-2-Amino-6-oxoheptanedioate; 2,3,4,5-Tetrahydrodipicolinate; (Z)-But-1-ene-1,2,4-tricarboxylate; L-2-Aminoadipate 6-semialdehyde; N6-Acetyl-LL-2,6-diaminoheptanedioate; N-Succinyl-LL-2,6-diaminoheptanedioate; N-Succinyl-2-L-amino-6-oxoheptanedioate; UDP-N-acetylmuramoyl-L-alanyl-gamma-D-glutamyl-meso-2,6-diaminopimelate; UDP-N-acetylmuramoyl-L-alanyl-D-glutamyl-6-carboxy-L-lysyl-D-alanyl-D-alanine; alpha-Aminoadipoyl-S-acyl enzyme; N-Acetyl-L-2-amino-6-oxopimelate; L-2-Aminoadipate adenylate; Homoisocitrate; L-Pyrrolysine; LysW-gamma-L-alpha-aminoadipate; LysW-gamma-L-alpha-aminoadipyl 6-phosphate; LysW-gamma-L-alpha-aminoadipate 6-semialdehyde; LysW-gamma-L-lysine; (2S,4S)-4-Hydroxy-2,3,4,5-tetrahydrodipicolinate; (2R,3R)-3-Methylornithine; (2R,3R)-3-Methylornithinyl-N6-lysine; (2R,3R)-3-Methylglutamyl-5-semialdehyde-N6-lysine

## Related pathways
Glycolysis / Gluconeogenesis; Citrate cycle (TCA cycle); Alanine, aspartate and glutamate metabolism; Glycine, serine and threonine metabolism; Peptidoglycan biosynthesis; Pyruvate metabolism
